AGORA2 Aeromonas veronii AER39: Alanine and aspartate metabolism
Organism: Aeromonas veronii AER39
14 reactions and 23 genes.

reaction | equation | compartment | EC | gene rule | PMID
L-alanine dehydrogenase | L-alanine + H2O + NAD+ => H+ + NADH + Ammonium + Pyruvate | cytosol | 1.4.1.1 | 1073382.3.2039.peg | -
ala-L[c]:3-oxopropanoate aminotransferase | 2-methyl-3-oxopropanoate + L-alanine <=> (S)-3-aminoisobutyric acid + Pyruvate | cytosol | 2.6.1.18 | HMPREF1167_RS16765 or HMPREF1167_RS19590 | -
Alanine Racemase | L-alanine <=> D-alanine | cytosol | 5.1.1.1 | 1073382.3.1084.peg or 1073382.3.2312.peg | -
D-alanine--D-alanine ligase (EC 6.3.2.4) | 2 D-alanine + ATP => ADP + D-Alanyl-D-alanine + H+ + phosphate | cytosol | 6.3.2.4 | - | -
D-Amino acid dehydrogenase | D-alanine + FAD + H2O => FADH2 + Ammonium + Pyruvate | cytosol | 1.4.99.1 | WP_005333289.1 or HMPREF1167_RS00560 | -
N-Acetyl-L-Aspartate Amidohydrolase | N-acetyl-L-aspartate(2-) + H2O => Acetate + L-aspartate | cytosol | 3.5.1.15 | HMPREF1167_RS16670 | -
Argininosuccinate Synthase | L-aspartate + ATP + L-citrulline => AMP + N(omega)-(L-Arginino)succinate + H+ + Diphosphate | cytosol | 6.3.4.5 | 1073382.3.1532_23.peg | -
Argininosuccinate Lyase | N(omega)-(L-Arginino)succinate <=> L-arginine + Fumarate | cytosol | 4.3.2.1 | 1073382.3.1533_26.peg or 1073382.3.757_25.peg | -
Asparagine Synthase (Glutamine-Hydrolysing) | L-aspartate + ATP + L-glutamine + H2O => AMP + L-asparagine + L-glutamate + H+ + Diphosphate | cytosol | 6.3.5.4 | 1073382.3.2144_11.peg | -
L-Asparagine:hydroxylamine gamma-aspartyltransferase | L-asparagine + H+ + Hydroxylamine <=> L-Aspartylhydroxamate + Ammonium | cytosol | - | FOB40_RS05305 [WP_005333572.1] | -
L-Asparagine Amidohydrolase / Cyanoamino Acid Metabolism / Nitrogen Metabolism Ec:3.5.1.1 Ec:3.5.1.38 | L-asparagine + H2O => L-aspartate + Ammonium | cytosol | 3.5.1.38 | 1073382.3.1031_16.peg or 1073382.3.1506_15.peg | -
asparagine synthetase | L-aspartate + ATP + Ammonium => AMP + L-asparagine + H+ + Diphosphate | cytosol | 6.3.1.1 | 1073382.3.3409.peg | -
L-aspartase | L-aspartate => Fumarate + Ammonium | cytosol | 4.3.1.1 | aspA [WP_005340569.1] or HMPREF1167_RS19115 | -
Aspartate Transaminase | 2-Oxoglutarate + L-aspartate <=> L-glutamate + Oxaloacetate | cytosol | 2.6.1.1 | 1073382.3.1145.peg or 1073382.3.1227.peg or 1073382.3.2238.peg or 1073382.3.2267.peg or 1073382.3.628.peg | -